Degradation of aromatic compounds - Idiomarina piscisalsi
KEGG pathway ipi01220
Organism: Idiomarina piscisalsi (Prokaryotes > Bacteria > other Gammaproteobacteria > Idiomarina)
Derived from the reference map by orthology, which does not show that the pathway is active here.
Class: Pathway map

[Reactions]
* Phenol => 4-Hydroxybenzoate. 4-Hydroxybenzoate <=> Phenol + CO2 (R01238, EC 4.1.1.61). Catalysed by flavin prenyltransferase: CEW91_01825.
* 1-Hydroxymethylnaphthalene => 1-Naphthaldehyde. 1-Hydroxymethylnaphthalene + NAD+ <=> 1-Naphthaldehyde + NADH + H+ (R06917, EC 1.1.1.1). Catalysed by S-(hydroxymethyl)glutathione dehydrogenase / alcohol dehydrogenase: CEW91_04160.
* (2-Naphthyl)methanol => 2-Naphthaldehyde. (2-Naphthyl)methanol + NAD+ <=> 2-Naphthaldehyde + NADH + H+ (R06927, EC 1.1.1.1). Catalysed by S-(hydroxymethyl)glutathione dehydrogenase / alcohol dehydrogenase: CEW91_04160.
